Glyoxylate and dicarboxylate metabolism in Propionibacterium acnes TypeIA2 P.acn33
Subsystem of Path2Models BMID000000141936, a genome-scale metabolic model of Propionibacterium acnes TypeIA2 P.acn33. It holds 21 reactions and 35 genes.
The model assigns no subsystems; reactions are grouped by the KEGG pathway of their KEGG reaction, so a group may be only a fragment of its pathway. Arrows are two-way because the pipeline did not curate directions.

1. isocitrate hydro-lyase (cis-aconitate-forming) (MNXR30609_i), EC 4.2.1.3
   H2O + cis-aconitate(3-) <=> isocitrate(3-)  (intracellular)
   Genes: TIA2EST2_05190

2. citrate hydro-lyase (cis-aconitate-forming) (MNXR443_i), EC 4.2.1.3, 4.2.1.4
   H2O + cis-aconitate(3-) <=> citrate  (intracellular)
   Genes: TIA2EST2_05190 or MetaCyc_GJX4_1026_MONOMER

3. acetyl-CoA:oxaloacetate C-acetyltransferase (thioester-hydrolysing) (MNXR1298_i), EC 2.3.3.1, 2.3.3.3, 4.1.3.7
   H2O + acetyl-CoA(4-) + oxaloacetate <=> H(+) + CoA + citrate  (intracellular)
   Genes: TIA2EST2_07000 or TIA2EST2_11055 or TIA2EST2_09325 or MetaCyc_GJX4_1397_MONOMER or MetaCyc_GJX4_2208_MONOMER

4. L-Glutamate:ammonia ligase (ADP-forming) (MNXR32767_i), EC 6.3.1.2
   H(+) + L-glutamine zwitterion + ADP + phosphate <=> NH4(+) + ATP + L-glutamate  (intracellular)
   Genes: TIA2EST2_03275 or TIA2EST2_03310 or MetaCyc_GJX4_647_MONOMER or MetaCyc_GJX4_654_MONOMER

5. L-glutamate:ferredoxin oxidoreductase (transaminating) (MNXR35431_i), EC 1.4.7.1
   2 H(+) + 2 reduced ferredoxin + 2-oxoglutarate + L-glutamine zwitterion <=> 2 oxidized ferredoxin + 2 L-glutamate  (intracellular)
   Genes: MetaCyc_GJX4_1102_MONOMER

6. glycine synthase (MNXR2758_i), EC 1.4.4.2, 1.8.1.4, 2.1.2.10
   glycine + (6S)-5,6,7,8-tetrahydrofolate + NAD(+) <=> NADH(2-) + CO(2) + NH4(+) + (6R)-5,10-methylenetetrahydrofolate  (intracellular)
   Genes: TIA2EST2_03680 or TIA2EST2_05290 or TIA2EST2_03685 or MetaCyc_GJX4_725_MONOMER

7. 5,10-Methylenetetrahydrofolate:glycine hydroxymethyltransferase (MNXR2619_i), EC 2.1.2.1
   (6R)-5,10-methylenetetrahydrofolate + H2O + glycine <=> L-serine + (6S)-5,6,7,8-tetrahydrofolate  (intracellular)
   Genes: TIA2EST2_01775 or TIA2EST2_03685 or MetaCyc_GJX4_349_MONOMER

8. L-Serine:glyoxylate aminotransferase (MNXR5465_i), EC 2.6.1.45
   L-serine + glyoxylate <=> glycine + 3-hydroxypyruvate  (intracellular)
   Genes: TIA2EST2_01775

9. D-Glycerate:NADP+ 2-oxidoreductase (MNXR3016_i), EC 1.1.1.79, 1.1.1.81, 1.1.1.92
   H(+) + 3-hydroxypyruvate + NADPH <=> D-glycerate + NADP(+)  (intracellular)
   Genes: MetaCyc_GJX4_2186_MONOMER

10. ATP:(R)-glycerate 3-phosphotransferase (MNXR2756_i), EC 2.7.1.31
   H(+) + 3-phospho-D-glycerate + ADP <=> D-glycerate + ATP  (intracellular)
   Genes: TIA2EST2_11190 or MetaCyc_GJX4_2235_MONOMER

11. 10-Formyltetrahydrofolate amidohydrolase (MNXR2317_i), EC 3.5.1.10
   H2O + 10-formyltetrahydrofolate(2-) <=> H(+) + formate + (6S)-5,6,7,8-tetrahydrofolate  (intracellular)
   Genes: TIA2EST2_08465 or MetaCyc_GJX4_1689_MONOMER

12. (S)-malate:NAD+ oxidoreductase (MNXR3464_i), EC 1.1.1.299, 1.1.1.37, 1.1.1.38
   H(+) + NADH(2-) + oxaloacetate <=> NAD(+) + (S)-malate  (intracellular)
   Genes: TIA2EST2_08470 or MetaCyc_GJX4_1690_MONOMER

13. acetyl-CoA:glyoxylate C-acetyltransferase (thioester-hydrolysing, carboxymethyl-forming) (MNXR3388_i), EC 2.3.3.9, 4.1.3.2
   H2O + acetyl-CoA(4-) + glyoxylate <=> H(+) + CoA + (S)-malate  (intracellular)

14. (S)-Malate:CoA ligase (ADP-forming) (MNXR9750_i), EC 6.2.1.9
   CoA + ATP + (S)-malate <=> (S)-malyl-CoA + ADP + phosphate  (intracellular)
   Genes: MetaCyc_GJX4_1705_MONOMER

15. (3S)-3-carboxy-3-hydroxypropanoyl-CoA glyoxylate-lyase (acetyl-CoA-forming) (MNXR7109_i), EC 4.1.3.24
   acetyl-CoA(4-) + glyoxylate <=> (S)-malyl-CoA  (intracellular)
   Genes: MetaCyc_GJX4_1859_MONOMER

16. (R)-Methylmalonyl-CoA CoA-carbonylmutase (MNXR3604_i), EC 5.4.99.2
   succinyl-CoA(5-) <=> (R)-methylmalonyl-CoA(5-)  (intracellular)
   Genes: TIA2EST2_02920 or TIA2EST2_02925

17. Methylmalonyl-CoA epimerase (MNXR3601_i), EC 5.1.99.1
   (R)-methylmalonyl-CoA(5-) <=> (S)-methylmalonyl-CoA(5-)  (intracellular)
   Genes: TIA2EST2_05395

18. Propanoyl-CoA:carbon-dioxide ligase (ADP-forming) (MNXR4384_i), EC 6.4.1.3
   H(+) + (S)-methylmalonyl-CoA(5-) + ADP + phosphate <=> ATP + bicarbonate + propionyl-CoA(4-)  (intracellular)
   Genes: TIA2EST2_08310

19. 4-hydroxy-2-oxoglutarate glyoxylate-lyase (pyruvate-forming) (MNXR1487_i), EC 4.1.1.3, 4.1.2.14, 4.1.3.16
   pyruvate + glyoxylate <=> 4-hydroxy-2-oxoglutarate(2-)  (intracellular)
   Genes: TIA2EST2_01785 or TIA2EST2_10340

20. hydrogen-peroxide:hydrogen-peroxide oxidoreductase (MNXR1045_i), EC 1.11.1.21, 1.11.1.6
   2 H2O + dioxygen <=> 2 hydrogen peroxide  (intracellular)
   Genes: TIA2EST2_00475 or MetaCyc_GJX4_92_MONOMER

21. (2S)-ethylmalonyl-CoA epimerase (MNXR61288_i), EC 5.1.99.1
   (2S)-ethylmalonyl-CoA <=> (S)-ethylmalonyl-CoA  (intracellular)
   Genes: TIA2EST2_05395